One subsystem of E. coli iJR904 (bioasp/meneco-pp), a genome-scale metabolic model of an organism or community that the file does not name: 10 reactions.
The model file names no subsystems; reactions are grouped by the subsystem or pathway that their identifiers have in BiGG, VMH, KEGG or MetaCyc, so a group may be only a fragment of its pathway.

- Cys Gly C5H10N2O3S + H2O -> cys-L + Glycine in the cytosol. Alanyl aminopeptidase (cys-gly) (EC 3.4.11.1, 3.4.11.2, 3.4.11.23), no gene assigned.
- cys-L + H2O -> Pyruvate + Hydrogen sulfide + Ammonium in the cytosol. Cysteine Desulfhydrase (EC 4.4.1.1, 4.4.1.28, 4.4.1.8), no gene assigned.
- cys-D + H2O -> Pyruvate + Hydrogen sulfide + Ammonium in the cytosol. D-cysteine desulfhydrase (EC 4.4.1.15), no gene assigned.
- 3-Sulfino-L-alanine + 2 H+ -> ala-L + Sulfur dioxide in the cytosol. L-cysteine sulfinic acid desulfurase (EC 4.1.1.12, 4.4.1.1), no gene assigned.
- ATP C10H12N5O13P3 + GTP C10H12N5O14P3 + H2O + Sulfate -> Diphosphate + Phosphate + GDP C10H12N5O11P2 + Adenosine 5'-phosphosulfate in the cytosol. Sulfate adenyltransferase (EC 2.7.7.4), no gene assigned.
- Adenosine 5'-phosphosulfate + ATP C10H12N5O13P3 -> ADP C10H12N5O10P2 + H+ + 3'-Phosphoadenylyl sulfate in the cytosol. Adenylyl-sulfate kinase (EC 2.7.1.25), no gene assigned.
- 3'-Phosphoadenylyl sulfate + Reduced thioredoxin -> Sulfite + 2 H+ + Oxidized thioredoxin + Adenosine 3',5'-bisphosphate in the cytosol. Phosphoadenylyl-sulfate reductase (thioredoxin) (EC 1.8.4.8), no gene assigned.
- H2O + Adenosine 3',5'-bisphosphate -> Phosphate + AMP C10H12N5O7P in the cytosol. 3',5'-bisphosphate nucleotidase (EC 3.1.3.7, 3.1.3.97), no gene assigned.
- Glutaredoxin (reduced) + 3'-Phosphoadenylyl sulfate -> Sulfite + 2 H+ + Adenosine 3',5'-bisphosphate + Glutaredoxin (oxidized) in the cytosol. Phosphoadenylyl-sulfate reductase (glutaredoxin) (EC 1.8.4.8), no gene assigned.
- Acetyl-CoA + ser-L <-> O-Acetyl-L-serine + CoA in the cytosol. Serine O-acetyltransferase (EC 2.3.1.30), no gene assigned.

Subsystem: Cysteine Metabolism